Pathway: Atrazine degradation - Rhodoferax sp. GW822-FHT02A01
KEGG pathway rhog00791
Organism: Rhodoferax sp. GW822-FHT02A01 (Prokaryotes > Bacteria > Betaproteobacteria > Rhodoferax)
The steps and any description are KEGG's general ones. This genome's genes are matched to them by orthology.
Only part of this genome's gene assignments is listed here.
Class: Metabolism > Xenobiotics biodegradation and metabolism

Reactions
- Urea => CO2. Urea + H2O <=> CO2 + 2 Ammonia (R00131, EC 3.5.1.5). Catalysed by urease subunit alpha: ureC (AAGF34_15390).
- Urea => HCO3-. Urea + 2 H2O <=> HCO3- + 2 Ammonia (R13420, EC 3.5.1.5). Catalysed by urease subunit alpha: ureC.
